SRR9220216.asm1 (Gibbons-Lab/2021_microbiome_course_data): Lysine biosynthesis
Organism: an organism or community that the file does not name
4 reactions and 2 genes.
The model file names no subsystems; reactions are grouped by the subsystem or pathway that their identifiers have in BiGG, VMH, KEGG or MetaCyc, so a group may be only a fragment of its pathway.

- Acetyl-CoA + 2-Oxoglutarate + H2O + 2 H+ ⇌ CoA + 2 Hydroxybutane 1 2 4 tricarboxylate C7H7O7 in the cytosol. AACT, encoded by k141_283_36.
- 2 Hydroxybutane 1 2 4 tricarboxylate C7H7O7 ⇌ Homoisocitrate C7H7O7 in the cytosol. HCITI, no gene assigned.
- Homoisocitrate C7H7O7 + NAD+ ⇌ 2 Oxoadipate + CO2 + 3 H+ + NADH in the cytosol. HICITD, encoded by k141_283_36.
- 2,3-Dihydrodipicolinate + H+ + NADH → NAD+ + 2,3,4,5-Tetrahydrodipicolinate in the cytosol. Dihydrodipicolinate reductase (NADH) reversible (EC 1.3.1.26), encoded by k141_283_80. MetaNetX MNXR134417.

Genes: k141_283_36, k141_283_80